ec042 (PaulineGHG/aucomana): allantoin degradation IV (anaerobic)
Organism: an organism or community that the file does not name
4 reactions and 6 genes.

reaction | equation | compartment | EC | gene rule | PMID
ureidoglycolate dehydrogenase | (S)-ureidoglycolate + NAD(P)+ => N-carbamoyl-2-oxoglycine + NAD(P)H + H+ | cytosol | - | EC042_0560 | -
carbamate kinase | carbamate + ATP <=> carbamoyl phosphate + ADP | cytosol | - | (EC042_0358) or (EC042_3085) or (EC042_0034) or (EC042_0564) or (EC042_0035) | -
cyanase | carbamate + 2 H+ => CO2 + ammonium | cytosol | - | - | -
ureidoglycolate dehydrogenase | (S)-ureidoglycolate + NAD+ => N-carbamoyl-2-oxoglycine + NADH + H+ | cytosol | - | EC042_0560 | -